Cardiolipin Biosynthesis CL(18:1(11Z)/18:2(9Z,12Z)/18:2(9Z,12Z)/20:1(11Z)) (SMP0099597, PW100620)

Organism: Drosophila melanogaster
Category: Metabolite Pathway / Metabolic

Steps
1. NADH + Dihydroxyacetone phosphate + Hydrogen Ion => NAD + Glycerol 3-phosphate; enzyme: Glycerol-3-phosphate dehydrogenase [NAD(+)], cytoplasmic (Gpdh)
2. Glycerol 3-phosphate + cis-Vaccenoyl-CoA => Coenzyme A + LPA(18:1(11Z)/0:0); enzyme: BcDNA.GH07066 (mino)
3. Linoleoyl-CoA + LPA(18:1(11Z)/0:0) => Coenzyme A + PA(18:1(11Z)/18:2(9Z,12Z)); enzyme: 1-acyl-sn-glycerol-3-phosphate acyltransferase (Agpat1)
4. Transport: PA(18:1(11Z)/18:2(9Z,12Z)) [Mitochondrial Outer Membrane] => PA(18:1(11Z)/18:2(9Z,12Z)) [Mitochondrial Inner Membrane]
5. PA(18:1(11Z)/18:2(9Z,12Z)) + Cytidine triphosphate => CDP-DG(18:1(11Z)/18:2(9Z,12Z)) + Pyrophosphate; enzyme: Phosphatidate cytidylyltransferase (CdsA-RA); EC 2.7.7.41
6. CDP-DG(18:1(11Z)/18:2(9Z,12Z)) + Glycerol 3-phosphate => Cytidine monophosphate + PGP(18:1(11Z)/18:2(9Z,12Z)); enzyme: CDP-diacylglycerol--glycerol-3-phosphate 3-phosphatidyltransferase (PL D); EC 2.7.8.5
7. PGP(18:1(11Z)/18:2(9Z,12Z)) + Water => PG(18:1(11Z)/18:2(9Z,12Z)) + Phosphate; enzyme: Phosphatidylglycerophosphatase and protein-tyrosine phosphatase 1 (PTPMT1)
8. CDP-DG(18:2(9Z,12Z)/20:1(11Z)) + PG(18:1(11Z)/18:2(9Z,12Z)) => CL(18:1(11Z)/18:2(9Z,12Z)/18:2(9Z,12Z)/20:1(11Z)) + Cytidine monophosphate; enzyme: Probable cardiolipin synthase (CMP-forming) (CLS)

Linked pathways
Glycolysis via Dihydroxyacetone phosphate

Proteins
Phosphatidate cytidylyltransferase (CdsA-RA, B6IDT4); BcDNA.GH07066 (mino, Q9Y137); 1-acyl-sn-glycerol-3-phosphate acyltransferase (Agpat1, Q9VYJ4); Glycerol-3-phosphate dehydrogenase [NAD(+)], cytoplasmic (Gpdh, Q9VML0); CDP-diacylglycerol--glycerol-3-phosphate 3-phosphatidyltransferase (PL D, Q9VE36); Phosphatidylglycerophosphatase and protein-tyrosine phosphatase 1 (PTPMT1, Q9VCI6); Probable cardiolipin synthase (CMP-forming) (CLS, Q9VBN4)

Metabolites
CDP-DG(18:1(11Z)/18:2(9Z,12Z)); CDP-DG(18:2(9Z,12Z)/20:1(11Z)); CL(18:1(11Z)/18:2(9Z,12Z)/18:2(9Z,12Z)/20:1(11Z)); Coenzyme A; Cytidine monophosphate; Cytidine triphosphate; Dihydroxyacetone phosphate; Glycerol 3-phosphate; Hydrogen Ion; LPA(18:1(11Z)/0:0); Linoleoyl-CoA; NAD; NADH; PA(18:1(11Z)/18:2(9Z,12Z)); PG(18:1(11Z)/18:2(9Z,12Z)); PGP(18:1(11Z)/18:2(9Z,12Z)); Phosphate; Pyrophosphate; Water; cis-Vaccenoyl-CoA

Summary
Cardiolipin (CL) is an important component of the inner mitochondrial membrane where it constitutes about 20% of the total lipid composition. It is essential for the optimal function of numerous enzymes that are involved in mitochondrial energy metabolism (Wikipedia). Cardiolipin biosynthesis occurs mainly in the mitochondria, but there also exists an alternative synthesis route for CDP-diacylglycerol that takes place in the endoplasmic reticulum. This second route may supplement this pathway. All membrane-localized enzymes are coloured dark green in the image. First, dihydroxyacetone phosphate (or glycerone phosphate) from glycolysis is used by the cytosolic enzyme glycerol-3-phosphate dehydrogenase [NAD(+)] to synthesize sn-glycerol 3-phosphate. Second, the mitochondrial outer membrane enzyme glycerol-3-phosphate acyltransferase esterifies an acyl-group to the sn-1 position of sn-glycerol 3-phosphate to form 1-acyl-sn-glycerol 3-phosphate (lysophosphatidic acid or LPA). Third, the enzyme 1-acyl-sn-glycerol-3-phosphate acyltransferase converts LPA into phosphatidic acid (PA or 1,2-diacyl-sn-glycerol 3-phosphate) by esterifying an acyl-group to the sn-2 position of the glycerol backbone. PA is then transferred to the inner mitochondrial membrane to continue cardiolipin synthesis. Fourth, magnesium-dependent phosphatidate cytidylyltransferase catalyzes the conversion of PA into CDP-diacylglycerol. Fifth, CDP-diacylglycerol--glycerol-3-phosphate 3-phosphatidyltransferase synthesizes phosphatidylglycerophosphate (PGP). Sixth, phosphatidylglycerophosphatase and protein-tyrosine phosphatase dephosphorylates PGP to form phosphatidylglycerol (PG). Last, cardiolipin synthase catalyzes the synthesis of cardiolipin by transferring a phosphatidyl group from a second CDP-diacylglycerol to PG. It requires a divalent metal cation cofactor.

References
PMID 21676256, PMID 22409430, PMID 21985965, PMID 10731132, PMID 12537568, PMID 12537572